Gut microbiome atlas model msp_1523: Glycerolipid metabolism
Organism: Desulfovibrio sp. Dsv1 (metagenomic species pangenome msp_1523)
6 reactions.
The model file names no subsystems; reactions are grouped by the subsystem or pathway that their identifiers have in BiGG, VMH, KEGG or MetaCyc, so a group may be only a fragment of its pathway.

reaction | equation | compartment | EC | gene rule | PMID
Glycerol:NAD+ oxidoreductase | NADH + H+ + D-Glyceraldehyde → NAD + Glycerol | cytosol | 1.1.1.1, 1.1.1.2, 1.1.1.21, 1.1.1.72 | - | -
ATP:glycerol 3-phosphotransferase | ATP + Glycerol → ADP + Glycerol-3-phosphate | cytosol | 2.7.1.30 | - | -
acyl-CoA:sn-glycerol-3-phosphate 1-O-acyltransferase | Glycerol-3-phosphate + Acyl-CoA → CoA + 1-Acyl-sn-glycerol 3-phosphate | cytosol | 2.3.1.15 | - | -
1-acylglycerol-3-phosphate O-acyltransferase | 1-Acyl-sn-glycerol 3-phosphate + Acyl-CoA → CoA + 1,2-diacyl-sn-glycerol 3-phosphate | cytosol | 2.3.1.51 | - | -
Glycerol:NADP+ oxidoreductase | NADPH + H+ + D-Glyceraldehyde → NADP + Glycerol | cytosol | 1.1.1.1, 1.1.1.2, 1.1.1.21, 1.1.1.72 | - | -
propane-1,3-diol:NAD+ 1-oxidoreductase | NADH + H+ + 3-Hydroxypropanal → NAD + 1,3-Propanediol | cytosol | 1.1.1.202 | - | -